Transport of unknown mechanism in an organism or community that the file does not name
Subsystem of SRR9220528.asm1 (Gibbons-Lab/2021_microbiome_course_data), a genome-scale metabolic model of an organism or community that the file does not name. It holds 3 reactions and 1 gene.
The model file names no subsystems; reactions are grouped by the subsystem or pathway that their identifiers have in BiGG, VMH, KEGG or MetaCyc, so a group may be only a fragment of its pathway.

1. Release of biotin across the basolatral membrane (BTNTe)
   Biotin [cytosol] <-> Biotin [extracellular space]
   Genes: k141_54_37
   Rhea 28458, 28459; MetaNetX MNXR96333

2. DH23t
   2,3-Dihydroxybenzoate [cytosol] + H+ [cytosol] -> 2,3-dihydroxybenzoate [extracellular space]

3. IBTOLt
   Isobutanol [cytosol] -> Isobutanol [extracellular space]